Galactose metabolism in Blautia nov ERR2221270
Subsystem of AGORA2 Blautia nov ERR2221270, a genome-scale metabolic model of Blautia nov ERR2221270, version 2.01. It holds 5 reactions and 9 genes.

1. Galactitol-1-phosphate dehydrogenase, EC 1.1.1.251
   Galactitol 1-phosphate + Nicotinamide adenine dinucleotide <=> proton + Nicotinamide adenine dinucleotide - reduced + D-Tagatose 6-phosphate  (cytosol)
   Genes: ERR2221270.contigs.RAST.CDS.1707

2. b-galactosidase, EC 3.2.1.23
   Water + Lactose => D-Galactose + D-glucose  (cytosol)
   Genes: ERR2221270.contigs.RAST.CDS.388 or ERR2221270.contigs.RAST.CDS.2691 or ERR2221270.contigs.RAST.CDS.622 or ERR2221270.contigs.RAST.CDS.389

3. Galactokinase, EC 2.7.1.6
   ATP + D-Galactose => ADP + D-galactopyranose 1-phosphate + proton  (cytosol)
   Genes: ERR2221270.contigs.RAST.CDS.2450

4. Galactose-1-Phosphate Uridylyltransferase, EC 2.7.7.10, 2.7.7.64
   D-galactopyranose 1-phosphate + proton + UTP <=> Diphosphate + UDP-D-galactose(2-)  (cytosol)
   Genes: ERR2221270.contigs.RAST.CDS.519

5. UDPglucose 4-Epimerase, EC 5.1.3.2
   UDPglucose <=> UDP-D-galactose(2-)  (cytosol)
   Genes: ERR2221270.contigs.RAST.CDS.580 or ERR2221270.contigs.RAST.CDS.241

Genes: ERR2221270.contigs.RAST.CDS.2450, ERR2221270.contigs.RAST.CDS.519, ERR2221270.contigs.RAST.CDS.1707, ERR2221270.contigs.RAST.CDS.388, ERR2221270.contigs.RAST.CDS.2691, ERR2221270.contigs.RAST.CDS.622, ERR2221270.contigs.RAST.CDS.389, ERR2221270.contigs.RAST.CDS.580, ERR2221270.contigs.RAST.CDS.241